Nucleotide Metabolism in Blautia obeum ATCC 29174
Subsystem of EMBL GEMs Blautia obeum ATCC 29174, a genome-scale metabolic model of Blautia obeum ATCC 29174. It holds 3 reactions and 3 genes.
The model file names no subsystems; reactions are grouped by the subsystem or pathway that their identifiers have in BiGG, VMH, KEGG or MetaCyc, so a group may be only a fragment of its pathway.

reaction | equation | compartment | EC | gene rule | PMID
Adenylate kinase (Inorganic triphosphate) | AMP + Inorganic triphosphate <-> ADP + Diphosphate | cytosol | 2.7.4.3 | WP_082246526.1 | -
CTP synthase  NH3 | ATP + Ammonium + UTP -> ADP + CTP + 2 H+ + Phosphate | cytosol | 6.3.4.2 | NQ503_RS06575 | -
5-Methylcytosine aminohydrolase | H+ + H2O + 5-Methylcytosine <-> Ammonium + Thymine | cytosol | 3.5.4.1 | tadA | -

Genes: WP_082246526.1, NQ503_RS06575, tadA